SRR9206206.asm1 (Gibbons-Lab/2021_microbiome_course_data): Valine, leucine and isoleucine degradation
Organism: an organism or community that the file does not name
8 reactions and 8 genes.
The model file names no subsystems; reactions are grouped by the subsystem or pathway that their identifiers have in BiGG, VMH, KEGG or MetaCyc, so a group may be only a fragment of its pathway.

1. 2 Methylprop 2 enoyl CoA  2 Methylbut 2 enoyl CoA (ECOAH9ir), EC 4.2.1.17
   Trans-2-Methylbut-2-enoyl-CoA + H2O -> (S)-3-Hydroxy-2-methylbutyryl-CoA  (cytosol)
   Genes: k141_907_204

2. 3 hydroxyacyl CoA dehydrogenase  2 Methylacetoacetyl CoA (HACD9), EC 1.1.1.178, 1.1.1.35
   (S)-3-Hydroxy-2-methylbutyryl-CoA + NAD+ <-> 2-Methyl-3-acetoacetyl-CoA + H+ + NADH  (cytosol)
   Genes: k141_1428_25

3. 2-Methylacetyl-CoA thiolase (MACCOAT), EC 2.3.1.16, 2.3.1.9
   2-Methyl-3-acetoacetyl-CoA + CoA -> Acetyl-CoA + Propanoyl-CoA  (cytosol)

4. Methylcrotonoyl-CoA carboxylase (MCCC), EC 6.4.1.4
   3-Methylbut-2-enoyl-CoA + ATP + Bicarbonate -> 3-Methylglutaconyl-CoA + ADP + H+ + Phosphate  (cytosol)
   Genes: k141_916_24 or (k141_916_22 and k141_916_24)

5. Methylglutaconyl-CoA hydratase (MGCH), EC 4.2.1.18
   3-Methylglutaconyl-CoA + H2O <-> Hydroxymethylglutaryl CoA  (cytosol)

6. 2-oxoisovalerate dehydrogenase (acylating; 4-methyl-2-oxopentaoate) (OIVD1r), EC 1.2.1.25
   4-Methyl-2-oxopentanoate + CoA + NAD+ <-> CO2 + Isovaleryl-CoA + NADH  (cytosol)
   Genes: (k141_1427_31 and k141_954_29) or (k141_289_36 and k141_954_29) or (k141_954_29 and k141_954_30) or (k141_1427_31 and k141_954_29 and k141_954_30) or (k141_289_36 and k141_954_29 and k141_954_30)

7. 2-oxoisovalerate dehydrogenase (acylating; 3-methyl-2-oxobutanoate) (OIVD2), EC 1.2.1.25
   3-Methyl-2-oxobutanoate + CoA + NAD+ -> CO2 + Isobutyryl-CoA + NADH  (cytosol)
   Genes: (k141_1427_31 and k141_954_29) or (k141_289_36 and k141_954_29) or (k141_954_29 and k141_954_30) or (k141_1427_31 and k141_954_29 and k141_954_30) or (k141_289_36 and k141_954_29 and k141_954_30)

8. 2-oxoisovalerate dehydrogenase (acylating; 3-methyl-2-oxopentanoate) (OIVD3), EC 1.2.1.25
   (S)-3-Methyl-2-oxopentanoate + CoA + NAD+ -> 2-Methylbutanoyl-CoA + CO2 + NADH  (cytosol)
   Genes: (k141_1427_31 and k141_954_29) or (k141_289_36 and k141_954_29) or (k141_954_29 and k141_954_30) or (k141_1427_31 and k141_954_29 and k141_954_30) or (k141_289_36 and k141_954_29 and k141_954_30)